One subsystem of R_intestinalis_L182 (cumbof/muODE), a genome-scale metabolic model of an organism or community that the file does not name: 3 reactions and 1 gene.

1. Isopentenyl-diphosphate delta3-delta2-isomerase, EC 5.3.3.2
   Isopentenyldiphosphate <=> DMAPP  (cytosol)

2. Dimethylallyl-diphosphate:isopentenyl-diphosphate, EC 2.5.1.1
   Isopentenyldiphosphate + DMAPP <=> PPi + H+ + Geranyldiphosphate  (cytosol)
   Genes: LR027880_1_1699

3. Isopentenyl phosphate isomerase, EC 5.3.3.2
   Isopentenyl phosphate <=> DMAP  (cytosol)

Subsystem: mono-trans, poly-cis decaprenyl phosphate biosynthesis